# Peroxisome - Pseudonocardia sp. HH130630-07
KEGG pathway phh04146
Organism: Pseudonocardia sp. HH130630-07 (Prokaryotes > Bacteria > Actinomycetota > Pseudonocardia)
Derived from the reference map by orthology, which does not show that the pathway is active here.
Only part of this genome's gene assignments is listed here.
Class: Cellular Processes > Transport and catabolism

Peroxisomes are essential organelles that play a key role in redox signalling and lipid homeostasis. They contribute to many crucial metabolic processes such as fatty acid oxidation, biosynthesis of ether lipids and free radical detoxification. The biogenesis of peroxisomes starts with the early peroxins PEX3, PEX16 and PEX19 and proceeds via several steps. The import of membrane proteins into peroxisomes needs PEX19 for recognition, targeting and insertion via docking at PEX3. Matrix proteins in the cytosol are recognized by peroxisomal targeting signals (PTS) and transported to the docking complex at the peroxisomal membrane. Peroxisomes' deficiencies lead to severe and often fatal inherited peroxisomal disorders (PD). PDs are usually classified in two groups. The first group is disorders of peroxisome biogenesis which include Zellweger syndrome, and the second group is single peroxisomal enzyme deficiencies.

## Genes
AFB00_15625: isocitrate dehydrogenase [K00031; EC 1.1.1.42]
AFB00_12665: acyl-CoA oxidase [K00232; EC 1.3.3.6]
AFB00_13330: carnitine O-acetyltransferase [K00624; EC 2.3.1.7]
AFB00_22420: serine--glyoxylate aminotransferase [K00830; EC 2.6.1.44, 2.6.1.45, 2.6.1.51]
AFB00_00205: citramalate synthase [K01640; EC 4.1.3.4]
AFB00_00965: hydroxymethylglutaryl-CoA lyase [K01640; EC 4.1.3.4]
AFB00_03220: 3-hydroxy-3-methylglutaryl-CoA lyase [K01640; EC 4.1.3.4]
AFB00_16005: hydroxymethylglutaryl-CoA lyase [K01640; EC 4.1.3.4]
AFB00_19355: 3-hydroxy-3-methylglutaryl-CoA lyase [K01640; EC 4.1.3.4]
AFB00_14950: carnitine dehydratase [K01796; EC 5.1.99.4]
AFB00_00935: long-chain fatty acid--CoA ligase [K01897; EC 6.2.1.3]
AFB00_10525: hypothetical protein [K01897; EC 6.2.1.3]
AFB00_14340: acyl-CoA synthetase [K01897; EC 6.2.1.3]
AFB00_30460: hypothetical protein [K01897; EC 6.2.1.3]
AFB00_05810: NADH pyrophosphatase [K03426; EC 3.6.1.22]
AFB00_09425: catalase [K03781; EC 1.11.1.6]
AFB00_12890: superoxide dismutase [K04564; EC 1.15.1.1]
AFB00_18375: superoxide dismutase [K04564; EC 1.15.1.1]
